Pathway: Fructose and mannose metabolism - Rhizobium leguminosarum bv. trifolii WSM2304
KEGG pathway rlt00051
Organism: Rhizobium leguminosarum bv. trifolii WSM2304 (Prokaryotes > Bacteria > Alphaproteobacteria > Rhizobium)
Derived from the reference map by orthology, which does not show that the pathway is active here.
Only part of this genome's gene assignments is listed here.
Class: Metabolism > Carbohydrate metabolism

GDP-D-Rha biosynthesis, GDP-Man => GDP-D-Rha (module M01018, complete in this genome):
(1) GDP-mannose => GDP-4-dehydro-6-deoxy-D-mannose. GDP-mannose <=> GDP-4-dehydro-6-deoxy-D-mannose + H2O (R00888, EC 4.2.1.47). Catalysed by GDPmannose 4,6-dehydratase: Rleg2_0425, Rleg2_6433.
(2) GDP-4-dehydro-6-deoxy-D-mannose <=> GDP-6-deoxy-D-mannose. GDP-6-deoxy-D-mannose + NAD+ <=> GDP-4-dehydro-6-deoxy-D-mannose + NADH + H+ (R03397, EC 1.1.1.281). Catalysed by GDP-4-dehydro-6-deoxy-D-mannose reductase: Rleg2_0410. Alternatively: GDP-6-deoxy-D-mannose + NADP+ <=> GDP-4-dehydro-6-deoxy-D-mannose + NADPH + H+ (R03399, EC 1.1.1.281). Catalysed by GDP-4-dehydro-6-deoxy-D-mannose reductase: Rleg2_0410.

GDP-Man biosynthesis, Man => GDP-Man (module M01015, partly present):
(1) D-Mannose => D-Mannose 6-phosphate. Reaction R01326.
(2) D-Mannose 6-phosphate <=> D-Mannose 1-phosphate (R01818, EC 5.4.2.8). Catalysed by phosphomannomutase: Rleg2_2993.
(3) D-Mannose 1-phosphate => GDP-mannose. GTP + D-Mannose 1-phosphate <=> Diphosphate + GDP-mannose (R00885, EC 2.7.7.13). Catalysed by mannose-1-phosphate guanylyltransferase: Rleg2_2994.

Further reactions:
- GDP-4-dehydro-6-deoxy-D-mannose => GDP-L-fucose. GDP-L-fucose + NADP+ <=> GDP-4-dehydro-6-deoxy-D-mannose + NADPH + H+ (R05692, EC 1.1.1.271). Catalysed by GDP-L-fucose synthase: Rleg2_0426, Rleg2_6434.
- D-Fructose => D-Fructose 6-phosphate. ATP + D-Fructose <=> ADP + D-Fructose 6-phosphate (R00760, EC 2.7.1.4). Catalysed by fructokinase: Rleg2_0135.
- D-Fructose 6-phosphate <=> D-Fructose 1,6-bisphosphate. Diphosphate + D-Fructose 6-phosphate <=> Orthophosphate + D-Fructose 1,6-bisphosphate (R00764, EC 2.7.1.90). Catalysed by diphosphate-dependent phosphofructokinase: Rleg2_2609.
- D-Fructose 1,6-bisphosphate <=> D-Glyceraldehyde 3-phosphate. D-Fructose 1,6-bisphosphate <=> Glycerone phosphate + D-Glyceraldehyde 3-phosphate (R01068, EC 4.1.2.13). Catalysed by fructose-bisphosphate aldolase, class I: Rleg2_3242; fructose-bisphosphate aldolase, class I: Rleg2_5482.
- D-Glyceraldehyde 3-phosphate <=> Glycerone phosphate (R01015, EC 5.3.1.1). Catalysed by triosephosphate isomerase (TIM): Rleg2_1834.
- D-Fructose 1-phosphate <=> Glycerone phosphate + D-Glyceraldehyde (R02568, EC 4.1.2.13). Catalysed by fructose-bisphosphate aldolase, class I: Rleg2_3242; fructose-bisphosphate aldolase, class I: Rleg2_5482.
- D-Mannose => D-Mannose 6-phosphate. Protein N(pi)-phospho-L-histidine + D-Mannose <=> Protein histidine + D-Mannose 6-phosphate (R02630, EC 2.7.1.191). Catalysed by mannose PTS system EIIA component: Rleg2_3966.
- L-Rhamnose <=> L-Rhamnulose (R02437, EC 5.3.1.14). Catalysed by L-rhamnose isomerase / sugar isomerase: Rleg2_5806.
- L-Sorbose => D-Sorbitol. D-Sorbitol + FAD <=> FADH2 + L-Sorbose (R02925, EC 1.1.99.21). Catalysed by D-sorbitol/glycerol dehydrogenase (acceptor) large subunit: Rleg2_0269.
- alpha-D-Glucose <=> D-Fructose (R00878, EC 5.3.1.5). Catalysed by xylose isomerase: Rleg2_3411.
- L-Fucose => L-Fucono-1,5-lactone. L-Fucose + NAD+ <=> L-Fucono-1,5-lactone + NADH + H+ (R08926, EC 1.1.1.122). Catalysed by D-threo-aldose 1-dehydrogenase: Rleg2_0153.
- L-Fuconate => 2-Dehydro-3-deoxy-L-fuconate. L-Fuconate <=> 2-Dehydro-3-deoxy-L-fuconate + H2O (R03688, EC 4.2.1.68). Catalysed by L-fuconate dehydratase: Rleg2_6044.
- 2-Dehydro-3-deoxy-L-fuconate => 2,4-Diketo-3-deoxy-L-fuconate. 2-Dehydro-3-deoxy-L-fuconate + NAD+ <=> 2,4-Diketo-3-deoxy-L-fuconate + NADH + H+ (R10690, EC 1.1.1.434). Catalysed by 2-dehydro-3-deoxy-L-fuconate 4-dehydrogenase: Rleg2_6043.
- alpha-L-Fucopyranose <=> beta-L-Fucopyranose (R10764, EC 5.1.3.29). Catalysed by L-fucose mutarotase: Rleg2_0123, Rleg2_0152, Rleg2_4629, Rleg2_6388.
- Mannitol <=> D-Fructose. Mannitol + NAD+ <=> D-Fructose + NADH + H+ (R00868, EC 1.1.1.67). Catalysed by mannitol 2-dehydrogenase: Rleg2_3446.
- D-Mannitol 1-phosphate <=> Mannitol. D-Mannitol 1-phosphate + H2O <=> Mannitol + Orthophosphate (R02167, EC 3.1.3.22). Catalysed by mannitol-1-/sugar-/sorbitol-6-phosphatase: Rleg2_1208, Rleg2_1449.

Modules complete in this genome:
- GDP-L-Fuc biosynthesis, GDP-Man => GDP-L-Fuc (M01016)
- GDP-D-Rha biosynthesis, GDP-Man => GDP-D-Rha (M01018)
